Sulfur cycle - Candidatus Ponderosibacter sp. Uisw_141_02
KEGG pathway pond01320
Organism: Candidatus Ponderosibacter sp. Uisw_141_02 (Prokaryotes > Bacteria > Alphaproteobacteria > Ponderosibacter)
Derived from the reference map by orthology, which does not show that the pathway is active here.
Only part of this genome's gene assignments is listed here.
Class: Pathway map

Sulfur is one of the six most common chemical elements CHNOPS that constitute living organisms. This map shows a biogeochemical cycle of sulfur compounds and how different microorganisms are responsible for chemical transformations under different environments including atmospheric, hydrospheric and lithospheric environments. Details of chemical reactions and responsible enzymes are shown in map00920 for Sulfur metabolism. Here chemical transformations are represented by KEGG modules, including sulfur reduction from elemental sulfur to hydrogen sulfide by sulfur-reducing bacteria and archaea, sulfide oxidation from hydrogen sulfide to elemental sulfur by sulfur-oxidizing phototrophs, sulfur oxidataion from thiosulfate to sulfate by sulfur-oxidizing chemotrophs, dissimilatory sulfate reduction by sulfate-reducing bacteria and archaea, and assimilatory sulfate reduction by both prokaryotes and eukaryotes excluding animals.

Reactions
Thiosulfate => Sulfate. Thiosulfate + 5 H2O + 8 Ferricytochrome c <=> 2 Sulfate + 8 Ferrocytochrome c + 10 H+ (R10151). Catalysed by L-cysteine S-thiosulfotransferase: soxA (ABXT40_00525); L-cysteine S-thiosulfotransferase: soxX (ABXT40_00510); S-sulfosulfanyl-L-cysteine sulfohydrolase: soxB (ABXT40_00555); sulfane dehydrogenase subunit SoxC: soxC (ABXT40_00540); sulfur-oxidizing protein SoxY: soxY (ABXT40_00515); sulfur-oxidizing protein SoxZ: soxZ (ABXT40_00520).

Modules complete in this genome
Cysteine biosynthesis, serine => cysteine (M00021)
Sulfur oxidation, SOX system, thiosulfate => sulfate (M00595)
